AGORA2 Streptococcus agalactiae GB00097: Phenylalanine metabolism
Organism: Streptococcus agalactiae GB00097
12 reactions and 16 genes.

1. 3-deoxy-D-arabino-heptulosonate 7-phosphate synthetase, EC 4.1.2.15
   D-Erythrose 4-phosphate + Water + Phosphoenolpyruvate => 2-Dehydro-3-deoxy-D-arabino-heptonate 7-phosphate + hydrogenphosphate  (cytosol)
   Genes: unknown genes and SAG0310_RS113620
   MetaNetX MNXR1486

2. 3-dehydroquinate synthase, EC 4.2.3.4
   2-Dehydro-3-deoxy-D-arabino-heptonate 7-phosphate => 3-Dehydroquinate + hydrogenphosphate  (cytosol)
   Genes: WP_001195728.1 or SAG0310_RS111065
   MetaNetX MNXR1594

3. 3-dehydroquinate dehydratase, irreversible, EC 4.2.1.10
   3-Dehydroquinate => 3-Dehydroshikimate + Water  (cytosol)
   Genes: SAG0310_RS111070
   MetaNetX MNXR55233

4. shikimate dehydrogenase, EC 1.1.1.25
   3-Dehydroshikimate + proton + Nicotinamide adenine dinucleotide phosphate - reduced <=> Nicotinamide adenine dinucleotide phosphate + Shikimate  (cytosol)
   Genes: SAG0310_RS113590 or WP_001086868.1
   MetaNetX MNXR55917

5. shikimate kinase, EC 2.7.1.71
   ATP + Shikimate => ADP + proton + Shikimate 5-phosphate  (cytosol)
   Genes: 1154901.3.226_1.peg
   MetaNetX MNXR4842

6. 3-phosphoshikimate 1-carboxyvinyltransferase, EC 2.5.1.19
   Phosphoenolpyruvate + Shikimate 5-phosphate <=> 5-O-(1-Carboxyvinyl)-3-phosphoshikimate + hydrogenphosphate  (cytosol)
   Genes: 1154901.3.225_6.peg
   MetaNetX MNXR4464

7. chorismate synthase, EC 4.2.3.5
   5-O-(1-Carboxyvinyl)-3-phosphoshikimate => chorismate + hydrogenphosphate  (cytosol)
   Genes: 1154901.3.1898.peg
   MetaNetX MNXR1160

8. chorismate mutase, EC 5.4.99.5
   chorismate => Prephenate  (cytosol)
   Genes: 1154901.3.448_10.peg or 1154901.3.588_10.peg
   MetaNetX MNXR1159

9. L-arogenate:2-oxoglutarate aminotransferase, EC 2.6.1.57
   L-Arogenate + Oxaloacetate <=> L-aspartate + Prephenate  (cytosol)
   Genes: 1154901.3.1484_18.peg or 1154901.3.602_21.peg
   MetaNetX MNXR8691

10. 3,4-Dihydroxy-L-phenylalanine:2-oxoglutarate aminotransferase
   2 L-dopa + 2 2-Oxoglutarate <=> 2 3-(4-hydroxyphenyl)pyruvate + 2 L-glutamate + O2  (cytosol)
   Genes: WP_000587955.1

11. Phenylalanine Transaminase, EC 2.6.1.1, 2.6.1.42, 2.6.1.5, 2.6.1.57, 2.6.1.58, 2.6.1.9
   2-Oxoglutarate + L-phenylalanine <=> L-glutamate + keto-phenylpyruvate  (cytosol)
   Genes: 1154901.3.1484_18.peg or 1154901.3.602_21.peg
   Rhea 25155; KEGG R00694; MetaNetX MNXR102631

12. L-Phenylalanine Carboxy-Lyase, EC 4.1.1.28, 4.1.1.53
   proton + L-phenylalanine => Carbon dioxide + 2-phenylethanamine  (cytosol)
   Genes: SAG0310_RS115970 or WP_000019275.1
   Rhea 19720; KEGG R00699; MetaNetX MNXR102650

Genes: 1154901.3.448_10.peg, 1154901.3.588_10.peg, 1154901.3.1898.peg, SAG0310_RS113620, WP_000587955.1, WP_001195728.1, SAG0310_RS111065, SAG0310_RS111070, 1154901.3.1484_18.peg, 1154901.3.602_21.peg, SAG0310_RS115970, WP_000019275.1, 1154901.3.225_6.peg, SAG0310_RS113590, WP_001086868.1, 1154901.3.226_1.peg